One subsystem of SRR9220393.asm1 (Gibbons-Lab/2021_microbiome_course_data), a genome-scale metabolic model of an organism or community that the file does not name: 3 reactions and 3 genes.
The model file names no subsystems; reactions are grouped by the subsystem or pathway that their identifiers have in BiGG, VMH, KEGG or MetaCyc, so a group may be only a fragment of its pathway.

- H2O + 1D-myo-Inositol 1-phosphate => Myo-Inositol + Phosphate in the cytosol. Myo-inositol 1-phosphatase, encoded by k141_227_12.
- N-Acetyl-D-glucosamine 1-phosphate + UTP + H+ => Diphosphate + UDP-N-acetyl-D-glucosamine in the cytosol. UDP-N-acetylglucosamine diphosphorylase, encoded by k141_186_17.
- Phosphoenolpyruvate + UDP-N-acetyl-D-glucosamine => Phosphate + UDP-N-acetyl-3-O-(1-carboxyvinyl)-D-glucosamine in the cytosol. UDP-N-acetylglucosamine 1-carboxyvinyltransferase, encoded by k141_68_34.

Subsystem: Cell Wall/Membrane/Envelope Metabolism